Reactions with no subsystem in Saccharomyces cerevisiae S288C (part 8 of 10)
Subsystem of The Consensus Genome-Scale Metabolic Model of Yeast (kaistsystemsbiology/MEResource), a genome-scale metabolic model of Saccharomyces cerevisiae S288C. It holds 1405 reactions and 217 genes.

reaction | equation | compartment | EC | gene rule | PMID
r_3058: PS phospholipase B (1-16:0, 2-16:1), cell envelope | H2O + phosphatidyl-L-serine (1-16:0, 2-16:1) -> H+ + palmitoleate + 1-acylglycerophosphoserine (16:0) | cell envelope | 3.1.1.5 | PLB2 [YMR006C] or PLB3 [YOL011W] | 22345606
r_3066: LPS phospholipase B (16:0), cell envelope | H2O + 1-acylglycerophosphoserine (16:0) -> H+ + palmitate + sn-glycero-3-phosphoserine | cell envelope | 3.1.1.5 | PLB2 [YMR006C] or PLB3 [YOL011W] | 22345606
r_3059: PS phospholipase B (1-16:1, 2-16:1), cell envelope | H2O + phosphatidyl-L-serine (1-16:1, 2-16:1) -> H+ + palmitoleate + 1-acylglycerophosphoserine (16:1) | cell envelope | 3.1.1.5 | PLB2 [YMR006C] or PLB3 [YOL011W] | 22345606
r_3067: LPS phospholipase B (16:1), cell envelope | H2O + 1-acylglycerophosphoserine (16:1) -> H+ + palmitoleate + sn-glycero-3-phosphoserine | cell envelope | 3.1.1.5 | PLB2 [YMR006C] or PLB3 [YOL011W] | 22345606
r_3060: PS phospholipase B (1-18:0, 2-16:1), cell envelope | H2O + phosphatidyl-L-serine (1-18:0, 2-16:1) -> H+ + palmitoleate + 1-acylglycerophosphoserine (18:0) | cell envelope | 3.1.1.5 | PLB2 [YMR006C] or PLB3 [YOL011W] | 22345606
r_3068: LPS phospholipase B (18:0), cell envelope | H2O + 1-acylglycerophosphoserine (18:0) -> H+ + stearate + sn-glycero-3-phosphoserine | cell envelope | 3.1.1.5 | PLB2 [YMR006C] or PLB3 [YOL011W] | 22345606
r_3061: PS phospholipase B (1-18:1, 2-16:1), cell envelope | H2O + phosphatidyl-L-serine (1-18:1, 2-16:1) -> H+ + palmitoleate + 1-acylglycerophosphoserine (18:1) | cell envelope | 3.1.1.5 | PLB2 [YMR006C] or PLB3 [YOL011W] | 22345606
r_3069: LPS phospholipase B (18:1), cell envelope | H2O + 1-acylglycerophosphoserine (18:1) -> H+ + oleate + sn-glycero-3-phosphoserine | cell envelope | 3.1.1.5 | PLB2 [YMR006C] or PLB3 [YOL011W] | 22345606
r_3062: PS phospholipase B (1-16:0, 2-18:1), cell envelope | H2O + phosphatidyl-L-serine (1-16:0, 2-18:1) -> H+ + oleate + 1-acylglycerophosphoserine (16:0) | cell envelope | 3.1.1.5 | PLB2 [YMR006C] or PLB3 [YOL011W] | 22345606
r_3063: PS phospholipase B (1-16:1, 2-18:1), cell envelope | H2O + phosphatidyl-L-serine (1-16:1, 2-18:1) -> H+ + oleate + 1-acylglycerophosphoserine (16:1) | cell envelope | 3.1.1.5 | PLB2 [YMR006C] or PLB3 [YOL011W] | 22345606
r_3064: PS phospholipase B (1-18:0, 2-18:1), cell envelope | H2O + phosphatidyl-L-serine (1-18:0, 2-18:1) -> H+ + oleate + 1-acylglycerophosphoserine (18:0) | cell envelope | 3.1.1.5 | PLB2 [YMR006C] or PLB3 [YOL011W] | 22345606
r_3065: PS phospholipase B (1-18:1, 2-18:1), cell envelope | H2O + phosphatidyl-L-serine (1-18:1, 2-18:1) -> H+ + oleate + 1-acylglycerophosphoserine (18:1) | cell envelope | 3.1.1.5 | PLB2 [YMR006C] or PLB3 [YOL011W] | 22345606
r_3082: PI 4,5-P2 phospholipase C (1-16:0, 2-16:1), cytoplasm | H2O + 1-phosphatidyl-1D-myo-inositol 4,5-bisphosphate (1-16:0, 2-16:1) -> 6 H+ + diglyceride (1-16:0, 2-16:1) + 1D-myo-inositol 1,4,5-trisphosphate | cytoplasm | 3.1.4.11 | PLC1 [YPL268W] | 17382260
r_3083: PI 4,5-P2 phospholipase C (1-16:1, 2-16:1), cytoplasm | H2O + 1-phosphatidyl-1D-myo-inositol 4,5-bisphosphate (1-16:1, 2-16:1) -> 6 H+ + 1D-myo-inositol 1,4,5-trisphosphate + diglyceride (1-16:1, 2-16:1) | cytoplasm | 3.1.4.11 | PLC1 [YPL268W] | 17382260
r_3084: PI 4,5-P2 phospholipase C (1-18:0, 2-16:1), cytoplasm | H2O + 1-phosphatidyl-1D-myo-inositol 4,5-bisphosphate (1-18:0, 2-16:1) -> 6 H+ + 1D-myo-inositol 1,4,5-trisphosphate + diglyceride (1-18:0, 2-16:1) | cytoplasm | 3.1.4.11 | PLC1 [YPL268W] | 17382260
r_3085: PI 4,5-P2 phospholipase C (1-18:1, 2-16:1), cytoplasm | H2O + 1-phosphatidyl-1D-myo-inositol 4,5-bisphosphate (1-18:1, 2-16:1) -> 6 H+ + 1D-myo-inositol 1,4,5-trisphosphate + diglyceride (1-18:1, 2-16:1) | cytoplasm | 3.1.4.11 | PLC1 [YPL268W] | 17382260
r_3086: PI 4,5-P2 phospholipase C (1-16:0, 2-18:1), cytoplasm | H2O + 1-phosphatidyl-1D-myo-inositol 4,5-bisphosphate (1-16:0, 2-18:1) -> 6 H+ + 1D-myo-inositol 1,4,5-trisphosphate + diglyceride (1-16:0, 2-18:1) | cytoplasm | 3.1.4.11 | PLC1 [YPL268W] | 17382260
r_3087: PI 4,5-P2 phospholipase C (1-16:1, 2-18:1), cytoplasm | H2O + 1-phosphatidyl-1D-myo-inositol 4,5-bisphosphate (1-16:1, 2-18:1) -> 6 H+ + 1D-myo-inositol 1,4,5-trisphosphate + diglyceride (1-16:1, 2-18:1) | cytoplasm | 3.1.4.11 | PLC1 [YPL268W] | 17382260
r_3088: PI 4,5-P2 phospholipase C (1-18:0, 2-18:1), cytoplasm | H2O + 1-phosphatidyl-1D-myo-inositol 4,5-bisphosphate (1-18:0, 2-18:1) -> 6 H+ + 1D-myo-inositol 1,4,5-trisphosphate + diglyceride (1-18:0, 2-18:1) | cytoplasm | 3.1.4.11 | PLC1 [YPL268W] | 17382260
r_3089: PI 4,5-P2 phospholipase C (1-18:1, 2-18:1), cytoplasm | H2O + 1-phosphatidyl-1D-myo-inositol 4,5-bisphosphate (1-18:1, 2-18:1) -> 6 H+ + 1D-myo-inositol 1,4,5-trisphosphate + diglyceride (1-18:1, 2-18:1) | cytoplasm | 3.1.4.11 | PLC1 [YPL268W] | 17382260
r_3104: PC phospholipase D (1-16:0, 2-16:1), cell envelope | H+ + phosphatidylcholine (1-16:0, 2-16:1) + H2O -> choline + phosphatidate (1-16:0, 2-16:1) | cell envelope | 3.1.4.4 | SPO14 [YKR031C] | 22345606
r_3105: PC phospholipase D (1-16:1, 2-16:1), cell envelope | H+ + H2O + phosphatidylcholine (1-16:1, 2-16:1) -> choline + phosphatidate (1-16:1, 2-16:1) | cell envelope | 3.1.4.4 | SPO14 [YKR031C] | 22345606
r_3106: PC phospholipase D (1-18:0, 2-16:1), cell envelope | H+ + H2O + phosphatidylcholine (1-18:0, 2-16:1) -> choline + phosphatidate (1-18:0, 2-16:1) | cell envelope | 3.1.4.4 | SPO14 [YKR031C] | 22345606
r_3107: PC phospholipase D (1-18:1, 2-16:1), cell envelope | H+ + H2O + phosphatidylcholine (1-18:1, 2-16:1) -> choline + phosphatidate (1-18:1, 2-16:1) | cell envelope | 3.1.4.4 | SPO14 [YKR031C] | 22345606
r_3108: PC phospholipase D (1-16:0, 2-18:1), cell envelope | H+ + H2O + phosphatidylcholine (1-16:0, 2-18:1) -> choline + phosphatidate (1-16:0, 2-18:1) | cell envelope | 3.1.4.4 | SPO14 [YKR031C] | 22345606
r_3109: PC phospholipase D (1-16:1, 2-18:1), cell envelope | H+ + H2O + phosphatidylcholine (1-16:1, 2-18:1) -> choline + phosphatidate (1-16:1, 2-18:1) | cell envelope | 3.1.4.4 | SPO14 [YKR031C] | 22345606
r_3110: PC phospholipase D (1-18:0, 2-18:1), cell envelope | H+ + H2O + phosphatidylcholine (1-18:0, 2-18:1) -> choline + phosphatidate (1-18:0, 2-18:1) | cell envelope | 3.1.4.4 | SPO14 [YKR031C] | 22345606
r_3111: PC phospholipase D (1-18:1, 2-18:1), cell envelope | H+ + H2O + phosphatidylcholine (1-18:1, 2-18:1) -> choline + phosphatidate (1-18:1, 2-18:1) | cell envelope | 3.1.4.4 | SPO14 [YKR031C] | 22345606
r_3128: PI 3-P phosphatase (1-16:0, 2-16:1), ER membrane | H2O + 1-phosphatidyl-1D-myo-inositol 3-phosphate (1-16:0, 2-16:1) -> 2 H+ + phosphate + 1-phosphatidyl-1D-myo-inositol (1-16:0, 2-16:1) | endoplasmic reticulum membrane | 3.1.3.- | SAC1 [YKL212W] | 22345606
r_3129: PI 3-P phosphatase (1-16:1, 2-16:1), ER membrane | H2O + 1-phosphatidyl-1D-myo-inositol 3-phosphate (1-16:1, 2-16:1) -> 2 H+ + phosphate + 1-phosphatidyl-1D-myo-inositol (1-16:1, 2-16:1) | endoplasmic reticulum membrane | 3.1.3.- | SAC1 [YKL212W] | 22345606
r_3130: PI 3-P phosphatase (1-18:0, 2-16:1), ER membrane | H2O + 1-phosphatidyl-1D-myo-inositol 3-phosphate (1-18:0, 2-16:1) -> 2 H+ + phosphate + 1-phosphatidyl-1D-myo-inositol (1-18:0, 2-16:1) | endoplasmic reticulum membrane | 3.1.3.- | SAC1 [YKL212W] | 22345606
r_3131: PI 3-P phosphatase (1-18:1, 2-16:1), ER membrane | H2O + 1-phosphatidyl-1D-myo-inositol 3-phosphate (1-18:1, 2-16:1) -> 2 H+ + phosphate + 1-phosphatidyl-1D-myo-inositol (1-18:1, 2-16:1) | endoplasmic reticulum membrane | 3.1.3.- | SAC1 [YKL212W] | 22345606
r_3132: PI 3-P phosphatase (1-16:0, 2-18:1), ER membrane | H2O + 1-phosphatidyl-1D-myo-inositol 3-phosphate (1-16:0, 2-18:1) -> 2 H+ + phosphate + 1-phosphatidyl-1D-myo-inositol (1-16:0, 2-18:1) | endoplasmic reticulum membrane | 3.1.3.- | SAC1 [YKL212W] | 22345606
r_3133: PI 3-P phosphatase (1-16:1, 2-18:1), ER membrane | H2O + 1-phosphatidyl-1D-myo-inositol 3-phosphate (1-16:1, 2-18:1) -> 2 H+ + phosphate + 1-phosphatidyl-1D-myo-inositol (1-16:1, 2-18:1) | endoplasmic reticulum membrane | 3.1.3.- | SAC1 [YKL212W] | 22345606
r_3134: PI 3-P phosphatase (1-18:0, 2-18:1), ER membrane | H2O + 1-phosphatidyl-1D-myo-inositol 3-phosphate (1-18:0, 2-18:1) -> 2 H+ + phosphate + 1-phosphatidyl-1D-myo-inositol (1-18:0, 2-18:1) | endoplasmic reticulum membrane | 3.1.3.- | SAC1 [YKL212W] | 22345606
r_3135: PI 3-P phosphatase (1-18:1, 2-18:1), ER membrane | H2O + 1-phosphatidyl-1D-myo-inositol 3-phosphate (1-18:1, 2-18:1) -> 2 H+ + phosphate + 1-phosphatidyl-1D-myo-inositol (1-18:1, 2-18:1) | endoplasmic reticulum membrane | 3.1.3.- | SAC1 [YKL212W] | 22345606
r_3136: PI 3-P phosphatase (1-16:0, 2-16:1), Golgi membrane | H2O + 1-phosphatidyl-1D-myo-inositol 3-phosphate (1-16:0, 2-16:1) -> phosphate + 2 H+ + 1-phosphatidyl-1D-myo-inositol (1-16:0, 2-16:1) | Golgi membrane | 3.1.3.- | SAC1 [YKL212W] | 22345606
r_2836: phosphatidylinositol 4-kinase (1-16:0, 2-16:1), Golgi membrane | H+ + 1-phosphatidyl-1D-myo-inositol (1-16:0, 2-16:1) + ATP -> ADP + 1-phosphatidyl-1D-myo-inositol 4-phosphate (1-16:0, 2-16:1) | Golgi membrane | 2.7.1.67 | FRQ1 [YDR373W] and PIK1 [YNL267W] | 22345606
r_3168: PI 4-P phosphatase (1-16:0, 2-16:1), Golgi membrane | H2O + 1-phosphatidyl-1D-myo-inositol 4-phosphate (1-16:0, 2-16:1) -> phosphate + 2 H+ + 1-phosphatidyl-1D-myo-inositol (1-16:0, 2-16:1) | Golgi membrane | 3.1.3.- | SAC1 [YKL212W] | 22345606
r_3137: PI 3-P phosphatase (1-16:1, 2-16:1), Golgi membrane | H2O + 1-phosphatidyl-1D-myo-inositol 3-phosphate (1-16:1, 2-16:1) -> phosphate + 2 H+ + 1-phosphatidyl-1D-myo-inositol (1-16:1, 2-16:1) | Golgi membrane | 3.1.3.- | SAC1 [YKL212W] | 22345606
r_2837: phosphatidylinositol 4-kinase (1-16:1, 2-16:1), Golgi membrane | H+ + ATP + 1-phosphatidyl-1D-myo-inositol (1-16:1, 2-16:1) -> ADP + 1-phosphatidyl-1D-myo-inositol 4-phosphate (1-16:1, 2-16:1) | Golgi membrane | 2.7.1.67 | FRQ1 [YDR373W] and PIK1 [YNL267W] | 22345606
r_3169: PI 4-P phosphatase (1-16:1, 2-16:1), Golgi membrane | H2O + 1-phosphatidyl-1D-myo-inositol 4-phosphate (1-16:1, 2-16:1) -> phosphate + 2 H+ + 1-phosphatidyl-1D-myo-inositol (1-16:1, 2-16:1) | Golgi membrane | 3.1.3.- | SAC1 [YKL212W] | 22345606
r_3138: PI 3-P phosphatase (1-18:0, 2-16:1), Golgi membrane | H2O + 1-phosphatidyl-1D-myo-inositol 3-phosphate (1-18:0, 2-16:1) -> phosphate + 2 H+ + 1-phosphatidyl-1D-myo-inositol (1-18:0, 2-16:1) | Golgi membrane | 3.1.3.- | SAC1 [YKL212W] | 22345606
r_2838: phosphatidylinositol 4-kinase (1-18:0, 2-16:1), Golgi membrane | H+ + ATP + 1-phosphatidyl-1D-myo-inositol (1-18:0, 2-16:1) -> ADP + 1-phosphatidyl-1D-myo-inositol 4-phosphate (1-18:0, 2-16:1) | Golgi membrane | 2.7.1.67 | FRQ1 [YDR373W] and PIK1 [YNL267W] | 22345606
r_3170: PI 4-P phosphatase (1-18:0, 2-16:1), Golgi membrane | H2O + 1-phosphatidyl-1D-myo-inositol 4-phosphate (1-18:0, 2-16:1) -> phosphate + 2 H+ + 1-phosphatidyl-1D-myo-inositol (1-18:0, 2-16:1) | Golgi membrane | 3.1.3.- | SAC1 [YKL212W] | 22345606
r_3139: PI 3-P phosphatase (1-18:1, 2-16:1), Golgi membrane | H2O + 1-phosphatidyl-1D-myo-inositol 3-phosphate (1-18:1, 2-16:1) -> phosphate + 2 H+ + 1-phosphatidyl-1D-myo-inositol (1-18:1, 2-16:1) | Golgi membrane | 3.1.3.- | SAC1 [YKL212W] | 22345606
r_2839: phosphatidylinositol 4-kinase (1-18:1, 2-16:1), Golgi membrane | H+ + ATP + 1-phosphatidyl-1D-myo-inositol (1-18:1, 2-16:1) -> ADP + 1-phosphatidyl-1D-myo-inositol 4-phosphate (1-18:1, 2-16:1) | Golgi membrane | 2.7.1.67 | FRQ1 [YDR373W] and PIK1 [YNL267W] | 22345606
r_3171: PI 4-P phosphatase (1-18:1, 2-16:1), Golgi membrane | H2O + 1-phosphatidyl-1D-myo-inositol 4-phosphate (1-18:1, 2-16:1) -> phosphate + 2 H+ + 1-phosphatidyl-1D-myo-inositol (1-18:1, 2-16:1) | Golgi membrane | 3.1.3.- | SAC1 [YKL212W] | 22345606
r_3140: PI 3-P phosphatase (1-16:0, 2-18:1), Golgi membrane | H2O + 1-phosphatidyl-1D-myo-inositol 3-phosphate (1-16:0, 2-18:1) -> phosphate + 2 H+ + 1-phosphatidyl-1D-myo-inositol (1-16:0, 2-18:1) | Golgi membrane | 3.1.3.- | SAC1 [YKL212W] | 22345606
r_2840: phosphatidylinositol 4-kinase (1-16:0, 2-18:1), Golgi membrane | H+ + ATP + 1-phosphatidyl-1D-myo-inositol (1-16:0, 2-18:1) -> ADP + 1-phosphatidyl-1D-myo-inositol 4-phosphate (1-16:0, 2-18:1) | Golgi membrane | 2.7.1.67 | FRQ1 [YDR373W] and PIK1 [YNL267W] | 22345606
r_3172: PI 4-P phosphatase (1-16:0, 2-18:1), Golgi membrane | H2O + 1-phosphatidyl-1D-myo-inositol 4-phosphate (1-16:0, 2-18:1) -> phosphate + 2 H+ + 1-phosphatidyl-1D-myo-inositol (1-16:0, 2-18:1) | Golgi membrane | 3.1.3.- | SAC1 [YKL212W] | 22345606
r_3141: PI 3-P phosphatase (1-16:1, 2-18:1), Golgi membrane | H2O + 1-phosphatidyl-1D-myo-inositol 3-phosphate (1-16:1, 2-18:1) -> phosphate + 2 H+ + 1-phosphatidyl-1D-myo-inositol (1-16:1, 2-18:1) | Golgi membrane | 3.1.3.- | SAC1 [YKL212W] | 22345606
r_2841: phosphatidylinositol 4-kinase (1-16:1, 2-18:1), Golgi membrane | H+ + ATP + 1-phosphatidyl-1D-myo-inositol (1-16:1, 2-18:1) -> ADP + 1-phosphatidyl-1D-myo-inositol 4-phosphate (1-16:1, 2-18:1) | Golgi membrane | 2.7.1.67 | FRQ1 [YDR373W] and PIK1 [YNL267W] | 22345606
r_3173: PI 4-P phosphatase (1-16:1, 2-18:1), Golgi membrane | H2O + 1-phosphatidyl-1D-myo-inositol 4-phosphate (1-16:1, 2-18:1) -> phosphate + 2 H+ + 1-phosphatidyl-1D-myo-inositol (1-16:1, 2-18:1) | Golgi membrane | 3.1.3.- | SAC1 [YKL212W] | 22345606
r_3142: PI 3-P phosphatase (1-18:0, 2-18:1), Golgi membrane | H2O + 1-phosphatidyl-1D-myo-inositol 3-phosphate (1-18:0, 2-18:1) -> phosphate + 2 H+ + 1-phosphatidyl-1D-myo-inositol (1-18:0, 2-18:1) | Golgi membrane | 3.1.3.- | SAC1 [YKL212W] | 22345606
r_2842: phosphatidylinositol 4-kinase (1-18:0, 2-18:1), Golgi membrane | H+ + ATP + 1-phosphatidyl-1D-myo-inositol (1-18:0, 2-18:1) -> ADP + 1-phosphatidyl-1D-myo-inositol 4-phosphate (1-18:0, 2-18:1) | Golgi membrane | 2.7.1.67 | FRQ1 [YDR373W] and PIK1 [YNL267W] | 22345606
r_3174: PI 4-P phosphatase (1-18:0, 2-18:1), Golgi membrane | H2O + 1-phosphatidyl-1D-myo-inositol 4-phosphate (1-18:0, 2-18:1) -> phosphate + 2 H+ + 1-phosphatidyl-1D-myo-inositol (1-18:0, 2-18:1) | Golgi membrane | 3.1.3.- | SAC1 [YKL212W] | 22345606
r_3143: PI 3-P phosphatase (1-18:1, 2-18:1), Golgi membrane | H2O + 1-phosphatidyl-1D-myo-inositol 3-phosphate (1-18:1, 2-18:1) -> phosphate + 2 H+ + 1-phosphatidyl-1D-myo-inositol (1-18:1, 2-18:1) | Golgi membrane | 3.1.3.- | SAC1 [YKL212W] | 22345606
r_2843: phosphatidylinositol 4-kinase (1-18:1, 2-18:1), Golgi membrane | H+ + ATP + 1-phosphatidyl-1D-myo-inositol (1-18:1, 2-18:1) -> ADP + 1-phosphatidyl-1D-myo-inositol 4-phosphate (1-18:1, 2-18:1) | Golgi membrane | 2.7.1.67 | FRQ1 [YDR373W] and PIK1 [YNL267W] | 22345606
r_3175: PI 4-P phosphatase (1-18:1, 2-18:1), Golgi membrane | H2O + 1-phosphatidyl-1D-myo-inositol 4-phosphate (1-18:1, 2-18:1) -> phosphate + 2 H+ + 1-phosphatidyl-1D-myo-inositol (1-18:1, 2-18:1) | Golgi membrane | 3.1.3.- | SAC1 [YKL212W] | 22345606
r_3176: PI 3,5-P2 phosphatase (1-16:0, 2-16:1), cell envelope | H2O + 1-phosphatidyl-1D-myo-inositol 3,5-bisphosphate (1-16:0, 2-16:1) -> 2 H+ + 1-phosphatidyl-1D-myo-inositol 3-phosphate (1-16:0, 2-16:1) + phosphate | cell envelope | 3.1.3.-, 3.1.3.36 | INP52 [YNL106C] or INP53 [YOR109W] | 22345606
r_3112: PI 3-P phosphatase (1-16:0, 2-16:1), cell envelope | H2O + 1-phosphatidyl-1D-myo-inositol 3-phosphate (1-16:0, 2-16:1) -> 2 H+ + 1-phosphatidyl-1D-myo-inositol (1-16:0, 2-16:1) + phosphate | cell envelope | 3.1.3.-, 3.1.3.36 | INP52 [YNL106C] or INP53 [YOR109W] | 22345606
r_2820: phosphatidylinositol 4-kinase (1-16:0, 2-16:1), cell envelope | H+ + ATP + 1-phosphatidyl-1D-myo-inositol (1-16:0, 2-16:1) -> ADP + 1-phosphatidyl-1D-myo-inositol 4-phosphate (1-16:0, 2-16:1) | cell envelope | 2.7.1.67 | LSB6 [YJL100W] or STT4 [YLR305C] | 22345606
r_2868: PI 4-P 5-kinase (1-16:0, 2-16:1), cell envelope | H+ + ATP + 1-phosphatidyl-1D-myo-inositol 4-phosphate (1-16:0, 2-16:1) -> ADP + 1-phosphatidyl-1D-myo-inositol 4,5-bisphosphate (1-16:0, 2-16:1) | cell envelope | 2.7.1.68 | MSS4 [YDR208W] | 22345606
r_3192: PI 4,5-P2 phosphatase (1-16:0, 2-16:1), cell envelope | 1-phosphatidyl-1D-myo-inositol 4,5-bisphosphate (1-16:0, 2-16:1) + H2O -> 2 H+ + 1-phosphatidyl-1D-myo-inositol 4-phosphate (1-16:0, 2-16:1) + phosphate | cell envelope | 3.1.3.-, 3.1.3.36 | INP51 [YIL002C] or INP52 [YNL106C] or INP53 [YOR109W] | 22345606
r_3144: PI 4-P phosphatase (1-16:0, 2-16:1), cell envelope | 1-phosphatidyl-1D-myo-inositol 4-phosphate (1-16:0, 2-16:1) + H2O -> 2 H+ + 1-phosphatidyl-1D-myo-inositol (1-16:0, 2-16:1) + phosphate | cell envelope | 3.1.3.-, 3.1.3.36 | INP52 [YNL106C] or INP53 [YOR109W] | 22345606
r_3070: PI phospholipase B (1-16:0, 2-16:1), cell envelope | 1-phosphatidyl-1D-myo-inositol (1-16:0, 2-16:1) + H2O -> H+ + palmitoleate + 1-acylglycerophosphoinositol (16:0) | cell envelope | 3.1.1.5 | PLB3 [YOL011W] | 22345606
r_3078: LPI phospholipase B (16:0), cell envelope | H2O + 1-acylglycerophosphoinositol (16:0) -> 2 H+ + palmitate + 1-(sn-glycero-3-phospho)-1D-myo-inositol | cell envelope | 3.1.1.5 | PLB3 [YOL011W] | 22345606
r_3177: PI 3,5-P2 phosphatase (1-16:1, 2-16:1), cell envelope | H2O + 1-phosphatidyl-1D-myo-inositol 3,5-bisphosphate (1-16:1, 2-16:1) -> 2 H+ + phosphate + 1-phosphatidyl-1D-myo-inositol 3-phosphate (1-16:1, 2-16:1) | cell envelope | 3.1.3.-, 3.1.3.36 | INP52 [YNL106C] or INP53 [YOR109W] | 22345606
r_3113: PI 3-P phosphatase (1-16:1, 2-16:1), cell envelope | H2O + 1-phosphatidyl-1D-myo-inositol 3-phosphate (1-16:1, 2-16:1) -> 2 H+ + 1-phosphatidyl-1D-myo-inositol (1-16:1, 2-16:1) + phosphate | cell envelope | 3.1.3.-, 3.1.3.36 | INP52 [YNL106C] or INP53 [YOR109W] | 22345606
r_2821: phosphatidylinositol 4-kinase (1-16:1, 2-16:1), cell envelope | H+ + ATP + 1-phosphatidyl-1D-myo-inositol (1-16:1, 2-16:1) -> ADP + 1-phosphatidyl-1D-myo-inositol 4-phosphate (1-16:1, 2-16:1) | cell envelope | 2.7.1.67 | LSB6 [YJL100W] or STT4 [YLR305C] | 22345606
r_2869: PI 4-P 5-kinase (1-16:1, 2-16:1), cell envelope | H+ + ATP + 1-phosphatidyl-1D-myo-inositol 4-phosphate (1-16:1, 2-16:1) -> ADP + 1-phosphatidyl-1D-myo-inositol 4,5-bisphosphate (1-16:1, 2-16:1) | cell envelope | 2.7.1.68 | MSS4 [YDR208W] | 22345606
r_3193: PI 4,5-P2 phosphatase (1-16:1, 2-16:1), cell envelope | 1-phosphatidyl-1D-myo-inositol 4,5-bisphosphate (1-16:1, 2-16:1) + H2O -> 2 H+ + 1-phosphatidyl-1D-myo-inositol 4-phosphate (1-16:1, 2-16:1) + phosphate | cell envelope | 3.1.3.-, 3.1.3.36 | INP51 [YIL002C] or INP52 [YNL106C] or INP53 [YOR109W] | 22345606
r_3145: PI 4-P phosphatase (1-16:1, 2-16:1), cell envelope | 1-phosphatidyl-1D-myo-inositol 4-phosphate (1-16:1, 2-16:1) + H2O -> 2 H+ + 1-phosphatidyl-1D-myo-inositol (1-16:1, 2-16:1) + phosphate | cell envelope | 3.1.3.-, 3.1.3.36 | INP52 [YNL106C] or INP53 [YOR109W] | 22345606
r_3071: PI phospholipase B (1-16:1, 2-16:1), cell envelope | 1-phosphatidyl-1D-myo-inositol (1-16:1, 2-16:1) + H2O -> H+ + palmitoleate + 1-acylglycerophosphoinositol (16:1) | cell envelope | 3.1.1.5 | PLB3 [YOL011W] | 22345606
r_3079: LPI phospholipase B (16:1), cell envelope | H2O + 1-acylglycerophosphoinositol (16:1) -> 2 H+ + palmitoleate + 1-(sn-glycero-3-phospho)-1D-myo-inositol | cell envelope | 3.1.1.5 | PLB3 [YOL011W] | 22345606
r_3178: PI 3,5-P2 phosphatase (1-18:0, 2-16:1), cell envelope | H2O + 1-phosphatidyl-1D-myo-inositol 3,5-bisphosphate (1-18:0, 2-16:1) -> 2 H+ + phosphate + 1-phosphatidyl-1D-myo-inositol 3-phosphate (1-18:0, 2-16:1) | cell envelope | 3.1.3.-, 3.1.3.36 | INP52 [YNL106C] or INP53 [YOR109W] | 22345606
r_3114: PI 3-P phosphatase (1-18:0, 2-16:1), cell envelope | H2O + 1-phosphatidyl-1D-myo-inositol 3-phosphate (1-18:0, 2-16:1) -> 2 H+ + 1-phosphatidyl-1D-myo-inositol (1-18:0, 2-16:1) + phosphate | cell envelope | 3.1.3.-, 3.1.3.36 | INP52 [YNL106C] or INP53 [YOR109W] | 22345606
r_2822: phosphatidylinositol 4-kinase (1-18:0, 2-16:1), cell envelope | H+ + ATP + 1-phosphatidyl-1D-myo-inositol (1-18:0, 2-16:1) -> ADP + 1-phosphatidyl-1D-myo-inositol 4-phosphate (1-18:0, 2-16:1) | cell envelope | 2.7.1.67 | LSB6 [YJL100W] or STT4 [YLR305C] | 22345606
r_2870: PI 4-P 5-kinase (1-18:0, 2-16:1), cell envelope | H+ + ATP + 1-phosphatidyl-1D-myo-inositol 4-phosphate (1-18:0, 2-16:1) -> ADP + 1-phosphatidyl-1D-myo-inositol 4,5-bisphosphate (1-18:0, 2-16:1) | cell envelope | 2.7.1.68 | MSS4 [YDR208W] | 22345606
r_3194: PI 4,5-P2 phosphatase (1-18:0, 2-16:1), cell envelope | 1-phosphatidyl-1D-myo-inositol 4,5-bisphosphate (1-18:0, 2-16:1) + H2O -> 2 H+ + 1-phosphatidyl-1D-myo-inositol 4-phosphate (1-18:0, 2-16:1) + phosphate | cell envelope | 3.1.3.-, 3.1.3.36 | INP51 [YIL002C] or INP52 [YNL106C] or INP53 [YOR109W] | 22345606
r_3146: PI 4-P phosphatase (1-18:0, 2-16:1), cell envelope | 1-phosphatidyl-1D-myo-inositol 4-phosphate (1-18:0, 2-16:1) + H2O -> 2 H+ + 1-phosphatidyl-1D-myo-inositol (1-18:0, 2-16:1) + phosphate | cell envelope | 3.1.3.-, 3.1.3.36 | INP52 [YNL106C] or INP53 [YOR109W] | 22345606
r_3072: PI phospholipase B (1-18:0, 2-16:1), cell envelope | 1-phosphatidyl-1D-myo-inositol (1-18:0, 2-16:1) + H2O -> H+ + palmitoleate + 1-acylglycerophosphoinositol (18:0) | cell envelope | 3.1.1.5 | PLB3 [YOL011W] | 22345606
r_3080: LPI phospholipase B (18:0), cell envelope | H2O + 1-acylglycerophosphoinositol (18:0) -> 2 H+ + stearate + 1-(sn-glycero-3-phospho)-1D-myo-inositol | cell envelope | 3.1.1.5 | PLB3 [YOL011W] | 22345606
r_3179: PI 3,5-P2 phosphatase (1-18:1, 2-16:1), cell envelope | H2O + 1-phosphatidyl-1D-myo-inositol 3,5-bisphosphate (1-18:1, 2-16:1) -> 2 H+ + phosphate + 1-phosphatidyl-1D-myo-inositol 3-phosphate (1-18:1, 2-16:1) | cell envelope | 3.1.3.-, 3.1.3.36 | INP52 [YNL106C] or INP53 [YOR109W] | 22345606
r_3115: PI 3-P phosphatase (1-18:1, 2-16:1), cell envelope | H2O + 1-phosphatidyl-1D-myo-inositol 3-phosphate (1-18:1, 2-16:1) -> 2 H+ + 1-phosphatidyl-1D-myo-inositol (1-18:1, 2-16:1) + phosphate | cell envelope | 3.1.3.-, 3.1.3.36 | INP52 [YNL106C] or INP53 [YOR109W] | 22345606
r_2823: phosphatidylinositol 4-kinase (1-18:1, 2-16:1), cell envelope | H+ + ATP + 1-phosphatidyl-1D-myo-inositol (1-18:1, 2-16:1) -> ADP + 1-phosphatidyl-1D-myo-inositol 4-phosphate (1-18:1, 2-16:1) | cell envelope | 2.7.1.67 | LSB6 [YJL100W] or STT4 [YLR305C] | 22345606
r_2871: PI 4-P 5-kinase (1-18:1, 2-16:1), cell envelope | H+ + ATP + 1-phosphatidyl-1D-myo-inositol 4-phosphate (1-18:1, 2-16:1) -> ADP + 1-phosphatidyl-1D-myo-inositol 4,5-bisphosphate (1-18:1, 2-16:1) | cell envelope | 2.7.1.68 | MSS4 [YDR208W] | 22345606
r_3195: PI 4,5-P2 phosphatase (1-18:1, 2-16:1), cell envelope | 1-phosphatidyl-1D-myo-inositol 4,5-bisphosphate (1-18:1, 2-16:1) + H2O -> 2 H+ + 1-phosphatidyl-1D-myo-inositol 4-phosphate (1-18:1, 2-16:1) + phosphate | cell envelope | 3.1.3.-, 3.1.3.36 | INP51 [YIL002C] or INP52 [YNL106C] or INP53 [YOR109W] | 22345606
r_3147: PI 4-P phosphatase (1-18:1, 2-16:1), cell envelope | 1-phosphatidyl-1D-myo-inositol 4-phosphate (1-18:1, 2-16:1) + H2O -> 2 H+ + 1-phosphatidyl-1D-myo-inositol (1-18:1, 2-16:1) + phosphate | cell envelope | 3.1.3.-, 3.1.3.36 | INP52 [YNL106C] or INP53 [YOR109W] | 22345606
r_3073: PI phospholipase B (1-18:1, 2-16:1), cell envelope | 1-phosphatidyl-1D-myo-inositol (1-18:1, 2-16:1) + H2O -> H+ + palmitoleate + 1-acylglycerophosphoinositol (18:1) | cell envelope | 3.1.1.5 | PLB3 [YOL011W] | 22345606
r_3081: LPI phospholipase B (18:1), cell envelope | H2O + 1-acylglycerophosphoinositol (18:1) -> 2 H+ + oleate + 1-(sn-glycero-3-phospho)-1D-myo-inositol | cell envelope | 3.1.1.5 | PLB3 [YOL011W] | 22345606
r_3180: PI 3,5-P2 phosphatase (1-16:0, 2-18:1), cell envelope | H2O + 1-phosphatidyl-1D-myo-inositol 3,5-bisphosphate (1-16:0, 2-18:1) -> 2 H+ + phosphate + 1-phosphatidyl-1D-myo-inositol 3-phosphate (1-16:0, 2-18:1) | cell envelope | 3.1.3.-, 3.1.3.36 | INP52 [YNL106C] or INP53 [YOR109W] | 22345606
r_3116: PI 3-P phosphatase (1-16:0, 2-18:1), cell envelope | H2O + 1-phosphatidyl-1D-myo-inositol 3-phosphate (1-16:0, 2-18:1) -> 2 H+ + 1-phosphatidyl-1D-myo-inositol (1-16:0, 2-18:1) + phosphate | cell envelope | 3.1.3.-, 3.1.3.36 | INP52 [YNL106C] or INP53 [YOR109W] | 22345606
r_2824: phosphatidylinositol 4-kinase (1-16:0, 2-18:1), cell envelope | H+ + ATP + 1-phosphatidyl-1D-myo-inositol (1-16:0, 2-18:1) -> ADP + 1-phosphatidyl-1D-myo-inositol 4-phosphate (1-16:0, 2-18:1) | cell envelope | 2.7.1.67 | LSB6 [YJL100W] or STT4 [YLR305C] | 22345606
r_2872: PI 4-P 5-kinase (1-16:0, 2-18:1), cell envelope | H+ + ATP + 1-phosphatidyl-1D-myo-inositol 4-phosphate (1-16:0, 2-18:1) -> ADP + 1-phosphatidyl-1D-myo-inositol 4,5-bisphosphate (1-16:0, 2-18:1) | cell envelope | 2.7.1.68 | MSS4 [YDR208W] | 22345606
r_3196: PI 4,5-P2 phosphatase (1-16:0, 2-18:1), cell envelope | 1-phosphatidyl-1D-myo-inositol 4,5-bisphosphate (1-16:0, 2-18:1) + H2O -> 2 H+ + 1-phosphatidyl-1D-myo-inositol 4-phosphate (1-16:0, 2-18:1) + phosphate | cell envelope | 3.1.3.-, 3.1.3.36 | INP51 [YIL002C] or INP52 [YNL106C] or INP53 [YOR109W] | 22345606
r_3148: PI 4-P phosphatase (1-16:0, 2-18:1), cell envelope | 1-phosphatidyl-1D-myo-inositol 4-phosphate (1-16:0, 2-18:1) + H2O -> 2 H+ + 1-phosphatidyl-1D-myo-inositol (1-16:0, 2-18:1) + phosphate | cell envelope | 3.1.3.-, 3.1.3.36 | INP52 [YNL106C] or INP53 [YOR109W] | 22345606
r_3074: PI phospholipase B (1-16:0, 2-18:1), cell envelope | 1-phosphatidyl-1D-myo-inositol (1-16:0, 2-18:1) + H2O -> H+ + oleate + 1-acylglycerophosphoinositol (16:0) | cell envelope | 3.1.1.5 | PLB3 [YOL011W] | 22345606
r_3181: PI 3,5-P2 phosphatase (1-16:1, 2-18:1), cell envelope | H2O + 1-phosphatidyl-1D-myo-inositol 3,5-bisphosphate (1-16:1, 2-18:1) -> 2 H+ + phosphate + 1-phosphatidyl-1D-myo-inositol 3-phosphate (1-16:1, 2-18:1) | cell envelope | 3.1.3.-, 3.1.3.36 | INP52 [YNL106C] or INP53 [YOR109W] | 22345606
r_3117: PI 3-P phosphatase (1-16:1, 2-18:1), cell envelope | H2O + 1-phosphatidyl-1D-myo-inositol 3-phosphate (1-16:1, 2-18:1) -> 2 H+ + 1-phosphatidyl-1D-myo-inositol (1-16:1, 2-18:1) + phosphate | cell envelope | 3.1.3.-, 3.1.3.36 | INP52 [YNL106C] or INP53 [YOR109W] | 22345606
r_2825: phosphatidylinositol 4-kinase (1-16:1, 2-18:1), cell envelope | H+ + ATP + 1-phosphatidyl-1D-myo-inositol (1-16:1, 2-18:1) -> ADP + 1-phosphatidyl-1D-myo-inositol 4-phosphate (1-16:1, 2-18:1) | cell envelope | 2.7.1.67 | LSB6 [YJL100W] or STT4 [YLR305C] | 22345606
r_2873: PI 4-P 5-kinase (1-16:1, 2-18:1), cell envelope | H+ + ATP + 1-phosphatidyl-1D-myo-inositol 4-phosphate (1-16:1, 2-18:1) -> ADP + 1-phosphatidyl-1D-myo-inositol 4,5-bisphosphate (1-16:1, 2-18:1) | cell envelope | 2.7.1.68 | MSS4 [YDR208W] | 22345606
r_3197: PI 4,5-P2 phosphatase (1-16:1, 2-18:1), cell envelope | 1-phosphatidyl-1D-myo-inositol 4,5-bisphosphate (1-16:1, 2-18:1) + H2O -> 2 H+ + 1-phosphatidyl-1D-myo-inositol 4-phosphate (1-16:1, 2-18:1) + phosphate | cell envelope | 3.1.3.-, 3.1.3.36 | INP51 [YIL002C] or INP52 [YNL106C] or INP53 [YOR109W] | 22345606
r_3149: PI 4-P phosphatase (1-16:1, 2-18:1), cell envelope | 1-phosphatidyl-1D-myo-inositol 4-phosphate (1-16:1, 2-18:1) + H2O -> 2 H+ + 1-phosphatidyl-1D-myo-inositol (1-16:1, 2-18:1) + phosphate | cell envelope | 3.1.3.-, 3.1.3.36 | INP52 [YNL106C] or INP53 [YOR109W] | 22345606
r_3075: PI phospholipase B (1-16:1, 2-18:1), cell envelope | 1-phosphatidyl-1D-myo-inositol (1-16:1, 2-18:1) + H2O -> H+ + oleate + 1-acylglycerophosphoinositol (16:1) | cell envelope | 3.1.1.5 | PLB3 [YOL011W] | 22345606
r_3182: PI 3,5-P2 phosphatase (1-18:0, 2-18:1), cell envelope | H2O + 1-phosphatidyl-1D-myo-inositol 3,5-bisphosphate (1-18:0, 2-18:1) -> 2 H+ + phosphate + 1-phosphatidyl-1D-myo-inositol 3-phosphate (1-18:0, 2-18:1) | cell envelope | 3.1.3.-, 3.1.3.36 | INP52 [YNL106C] or INP53 [YOR109W] | 22345606
r_3118: PI 3-P phosphatase (1-18:0, 2-18:1), cell envelope | H2O + 1-phosphatidyl-1D-myo-inositol 3-phosphate (1-18:0, 2-18:1) -> 2 H+ + 1-phosphatidyl-1D-myo-inositol (1-18:0, 2-18:1) + phosphate | cell envelope | 3.1.3.-, 3.1.3.36 | INP52 [YNL106C] or INP53 [YOR109W] | 22345606
r_2826: phosphatidylinositol 4-kinase (1-18:0, 2-18:1), cell envelope | H+ + ATP + 1-phosphatidyl-1D-myo-inositol (1-18:0, 2-18:1) -> ADP + 1-phosphatidyl-1D-myo-inositol 4-phosphate (1-18:0, 2-18:1) | cell envelope | 2.7.1.67 | LSB6 [YJL100W] or STT4 [YLR305C] | 22345606
r_2874: PI 4-P 5-kinase (1-18:0, 2-18:1), cell envelope | H+ + ATP + 1-phosphatidyl-1D-myo-inositol 4-phosphate (1-18:0, 2-18:1) -> ADP + 1-phosphatidyl-1D-myo-inositol 4,5-bisphosphate (1-18:0, 2-18:1) | cell envelope | 2.7.1.68 | MSS4 [YDR208W] | 22345606
r_3198: PI 4,5-P2 phosphatase (1-18:0, 2-18:1), cell envelope | 1-phosphatidyl-1D-myo-inositol 4,5-bisphosphate (1-18:0, 2-18:1) + H2O -> 2 H+ + 1-phosphatidyl-1D-myo-inositol 4-phosphate (1-18:0, 2-18:1) + phosphate | cell envelope | 3.1.3.-, 3.1.3.36 | INP51 [YIL002C] or INP52 [YNL106C] or INP53 [YOR109W] | 22345606
r_3150: PI 4-P phosphatase (1-18:0, 2-18:1), cell envelope | 1-phosphatidyl-1D-myo-inositol 4-phosphate (1-18:0, 2-18:1) + H2O -> 2 H+ + 1-phosphatidyl-1D-myo-inositol (1-18:0, 2-18:1) + phosphate | cell envelope | 3.1.3.-, 3.1.3.36 | INP52 [YNL106C] or INP53 [YOR109W] | 22345606
r_3076: PI phospholipase B (1-18:0, 2-18:1), cell envelope | 1-phosphatidyl-1D-myo-inositol (1-18:0, 2-18:1) + H2O -> H+ + oleate + 1-acylglycerophosphoinositol (18:0) | cell envelope | 3.1.1.5 | PLB3 [YOL011W] | 22345606
r_3183: PI 3,5-P2 phosphatase (1-18:1, 2-18:1), cell envelope | H2O + 1-phosphatidyl-1D-myo-inositol 3,5-bisphosphate (1-18:1, 2-18:1) -> 2 H+ + phosphate + 1-phosphatidyl-1D-myo-inositol 3-phosphate (1-18:1, 2-18:1) | cell envelope | 3.1.3.-, 3.1.3.36 | INP52 [YNL106C] or INP53 [YOR109W] | 22345606
r_3119: PI 3-P phosphatase (1-18:1, 2-18:1), cell envelope | H2O + 1-phosphatidyl-1D-myo-inositol 3-phosphate (1-18:1, 2-18:1) -> 2 H+ + 1-phosphatidyl-1D-myo-inositol (1-18:1, 2-18:1) + phosphate | cell envelope | 3.1.3.-, 3.1.3.36 | INP52 [YNL106C] or INP53 [YOR109W] | 22345606
r_2827: phosphatidylinositol 4-kinase (1-18:1, 2-18:1), cell envelope | H+ + ATP + 1-phosphatidyl-1D-myo-inositol (1-18:1, 2-18:1) -> ADP + 1-phosphatidyl-1D-myo-inositol 4-phosphate (1-18:1, 2-18:1) | cell envelope | 2.7.1.67 | LSB6 [YJL100W] or STT4 [YLR305C] | 22345606
r_2875: PI 4-P 5-kinase (1-18:1, 2-18:1), cell envelope | H+ + ATP + 1-phosphatidyl-1D-myo-inositol 4-phosphate (1-18:1, 2-18:1) -> ADP + 1-phosphatidyl-1D-myo-inositol 4,5-bisphosphate (1-18:1, 2-18:1) | cell envelope | 2.7.1.68 | MSS4 [YDR208W] | 22345606
r_3199: PI 4,5-P2 phosphatase (1-18:1, 2-18:1), cell envelope | 1-phosphatidyl-1D-myo-inositol 4,5-bisphosphate (1-18:1, 2-18:1) + H2O -> 2 H+ + 1-phosphatidyl-1D-myo-inositol 4-phosphate (1-18:1, 2-18:1) + phosphate | cell envelope | 3.1.3.-, 3.1.3.36 | INP51 [YIL002C] or INP52 [YNL106C] or INP53 [YOR109W] | 22345606
r_3151: PI 4-P phosphatase (1-18:1, 2-18:1), cell envelope | 1-phosphatidyl-1D-myo-inositol 4-phosphate (1-18:1, 2-18:1) + H2O -> 2 H+ + 1-phosphatidyl-1D-myo-inositol (1-18:1, 2-18:1) + phosphate | cell envelope | 3.1.3.-, 3.1.3.36 | INP52 [YNL106C] or INP53 [YOR109W] | 22345606
r_3077: PI phospholipase B (1-18:1, 2-18:1), cell envelope | 1-phosphatidyl-1D-myo-inositol (1-18:1, 2-18:1) + H2O -> H+ + oleate + 1-acylglycerophosphoinositol (18:1) | cell envelope | 3.1.1.5 | PLB3 [YOL011W] | 22345606
r_3184: PI 3,5-P2 phosphatase (1-16:0, 2-16:1), cytoplasm | H2O + 1-phosphatidyl-1D-myo-inositol 3,5-bisphosphate (1-16:0, 2-16:1) -> 2 H+ + phosphate + 1-phosphatidyl-1D-myo-inositol 3-phosphate (1-16:0, 2-16:1) | cytoplasm | 3.1.3.-, 3.1.3.36 | INP52 [YNL106C] or INP53 [YOR109W] | 22345606
r_3120: PI 3-P phosphatase (1-16:0, 2-16:1), cytoplasm | H2O + 1-phosphatidyl-1D-myo-inositol 3-phosphate (1-16:0, 2-16:1) -> 2 H+ + phosphate + 1-phosphatidyl-1D-myo-inositol (1-16:0, 2-16:1) | cytoplasm | 3.1.3.-, 3.1.3.36, 3.1.3.64 | YMR1 [YJR110W] or INP52 [YNL106C] or INP53 [YOR109W] | 22345606
r_3963: 1-phosphatidyl-1D-myo-inositol (1-16:0, 2-16:1) [cytoplasm] SLIME rxn | 1-phosphatidyl-1D-myo-inositol (1-16:0, 2-16:1) -> 0.809028 1-phosphatidyl-1D-myo-inositol backbone + 0.256429 C16:0 chain + 0.254413 C16:1 chain | cytoplasm | - | - | -
r_4063: lipid backbone pseudoreaction | 0.0069103 1-phosphatidyl-1D-myo-inositol backbone + 0.0265829 ergosterol + 0.0068058 ergosterol ester backbone + 0.0014801 fatty acid backbone + 0.0059508 phosphatidyl-L-serine backbone + 0.025783 phosphatidylcholine backbone + 0.0069293 phosphatidylethanolamine backbone + 0.0068571 triglyceride backbone -> lipid backbone | cytoplasm | - | - | -
r_2108: lipid pseudoreaction - merge | lipid backbone + lipid chain -> lipid | cytoplasm | - | - | 18687109
r_4065: lipid chain pseudoreaction | 0.00808584 C16:0 chain + 0.0237302 C16:1 chain + 0.00226632 C18:0 chain + 0.00870664 C18:1 chain -> lipid chain | cytoplasm | - | - | -
r_3185: PI 3,5-P2 phosphatase (1-16:1, 2-16:1), cytoplasm | H2O + 1-phosphatidyl-1D-myo-inositol 3,5-bisphosphate (1-16:1, 2-16:1) -> 2 H+ + phosphate + 1-phosphatidyl-1D-myo-inositol 3-phosphate (1-16:1, 2-16:1) | cytoplasm | 3.1.3.-, 3.1.3.36 | INP52 [YNL106C] or INP53 [YOR109W] | 22345606
r_3186: PI 3,5-P2 phosphatase (1-18:0, 2-16:1), cytoplasm | H2O + 1-phosphatidyl-1D-myo-inositol 3,5-bisphosphate (1-18:0, 2-16:1) -> 2 H+ + phosphate + 1-phosphatidyl-1D-myo-inositol 3-phosphate (1-18:0, 2-16:1) | cytoplasm | 3.1.3.-, 3.1.3.36 | INP52 [YNL106C] or INP53 [YOR109W] | 22345606
r_3122: PI 3-P phosphatase (1-18:0, 2-16:1), cytoplasm | H2O + 1-phosphatidyl-1D-myo-inositol 3-phosphate (1-18:0, 2-16:1) -> 2 H+ + phosphate + 1-phosphatidyl-1D-myo-inositol (1-18:0, 2-16:1) | cytoplasm | 3.1.3.-, 3.1.3.36, 3.1.3.64 | YMR1 [YJR110W] or INP52 [YNL106C] or INP53 [YOR109W] | 22345606
r_3965: 1-phosphatidyl-1D-myo-inositol (1-18:0, 2-16:1) [cytoplasm] SLIME rxn | 1-phosphatidyl-1D-myo-inositol (1-18:0, 2-16:1) -> 0.837082 1-phosphatidyl-1D-myo-inositol backbone + 0.254413 C16:1 chain + 0.284483 C18:0 chain | cytoplasm | - | - | -
r_3187: PI 3,5-P2 phosphatase (1-18:1, 2-16:1), cytoplasm | H2O + 1-phosphatidyl-1D-myo-inositol 3,5-bisphosphate (1-18:1, 2-16:1) -> 2 H+ + phosphate + 1-phosphatidyl-1D-myo-inositol 3-phosphate (1-18:1, 2-16:1) | cytoplasm | 3.1.3.-, 3.1.3.36 | INP52 [YNL106C] or INP53 [YOR109W] | 22345606
r_3123: PI 3-P phosphatase (1-18:1, 2-16:1), cytoplasm | H2O + 1-phosphatidyl-1D-myo-inositol 3-phosphate (1-18:1, 2-16:1) -> 2 H+ + phosphate + 1-phosphatidyl-1D-myo-inositol (1-18:1, 2-16:1) | cytoplasm | 3.1.3.-, 3.1.3.36, 3.1.3.64 | YMR1 [YJR110W] or INP52 [YNL106C] or INP53 [YOR109W] | 22345606
r_3966: 1-phosphatidyl-1D-myo-inositol (1-18:1, 2-16:1) [cytoplasm] SLIME rxn | 1-phosphatidyl-1D-myo-inositol (1-18:1, 2-16:1) -> 0.835066 1-phosphatidyl-1D-myo-inositol backbone + 0.254413 C16:1 chain + 0.282467 C18:1 chain | cytoplasm | - | - | -
r_3188: PI 3,5-P2 phosphatase (1-16:0, 2-18:1), cytoplasm | H2O + 1-phosphatidyl-1D-myo-inositol 3,5-bisphosphate (1-16:0, 2-18:1) -> 2 H+ + phosphate + 1-phosphatidyl-1D-myo-inositol 3-phosphate (1-16:0, 2-18:1) | cytoplasm | 3.1.3.-, 3.1.3.36 | INP52 [YNL106C] or INP53 [YOR109W] | 22345606
r_3124: PI 3-P phosphatase (1-16:0, 2-18:1), cytoplasm | H2O + 1-phosphatidyl-1D-myo-inositol 3-phosphate (1-16:0, 2-18:1) -> 2 H+ + phosphate + 1-phosphatidyl-1D-myo-inositol (1-16:0, 2-18:1) | cytoplasm | 3.1.3.-, 3.1.3.36, 3.1.3.64 | YMR1 [YJR110W] or INP52 [YNL106C] or INP53 [YOR109W] | 22345606
r_3967: 1-phosphatidyl-1D-myo-inositol (1-16:0, 2-18:1) [cytoplasm] SLIME rxn | 1-phosphatidyl-1D-myo-inositol (1-16:0, 2-18:1) -> 0.837082 1-phosphatidyl-1D-myo-inositol backbone + 0.256429 C16:0 chain + 0.282467 C18:1 chain | cytoplasm | - | - | -
r_3189: PI 3,5-P2 phosphatase (1-16:1, 2-18:1), cytoplasm | H2O + 1-phosphatidyl-1D-myo-inositol 3,5-bisphosphate (1-16:1, 2-18:1) -> 2 H+ + phosphate + 1-phosphatidyl-1D-myo-inositol 3-phosphate (1-16:1, 2-18:1) | cytoplasm | 3.1.3.-, 3.1.3.36 | INP52 [YNL106C] or INP53 [YOR109W] | 22345606
r_3125: PI 3-P phosphatase (1-16:1, 2-18:1), cytoplasm | H2O + 1-phosphatidyl-1D-myo-inositol 3-phosphate (1-16:1, 2-18:1) -> 2 H+ + phosphate + 1-phosphatidyl-1D-myo-inositol (1-16:1, 2-18:1) | cytoplasm | 3.1.3.-, 3.1.3.36, 3.1.3.64 | YMR1 [YJR110W] or INP52 [YNL106C] or INP53 [YOR109W] | 22345606